AGORA2 Enterococcus faecalis B2670: Folate metabolism
Organism: Enterococcus faecalis B2670
22 reactions and 17 genes.

reaction | equation | compartment | EC | gene rule | PMID
4-amino-4-deoxychorismate synthase | chorismate + L-glutamine → 4-amino-4-deoxychorismate + L-glutamate | cytosol | 2.6.1.85 | - | -
4-aminobenzoate synthase | 4-amino-4-deoxychorismate → 4-Aminobenzoate + H+ + Pyruvate | cytosol | 4.1.3.38 | - | -
dihydropteroate synthase | 2-Amino-4-hydroxy-6-hydroxymethyl-7,8-dihydropteridine + 4-Aminobenzoate → Dihydropteroate + H2O | cytosol | 2.5.1.15 | SOG_RS18265 | -
dihydrofolate synthase | ATP + Dihydropteroate + L-glutamate → ADP + 7,8-Dihydrofolate + H+ + phosphate | cytosol | 6.3.2.12 | 1157387.3.2692_11_19.peg | -
dihydrofolate reductase | 7,8-Dihydrofolate + NADP+ ⇌ Folate + NADPH | cytosol | 1.5.1.3 | SOG_RS20195 or SOG_RS10395 | -
Dihydrofolate Reductase | 7,8-Dihydrofolate + H+ + NADPH ⇌ NADP+ + 5,6,7,8-Tetrahydrofolate | cytosol | 1.5.1.3 | 1157387.3.1513_12.peg or 1157387.3.283_12.peg or 1157387.3.3216_12.peg | -
TetrahydrofolateL-glutamate gamma-ligase (ADP-forming) | ATP + L-glutamate + 5,6,7,8-Tetrahydrofolate → ADP + H+ + phosphate + Tetrahydrofolyl-[Glu](2) | cytosol | 6.3.2.17 | 1157387.3.2692_11_19.peg | -
Formate-Tetrahydrofolate Ligase | ATP + Formate + 5,6,7,8-Tetrahydrofolate → 10-Formyltetrahydrofolate + ADP + phosphate | cytosol | 6.3.2.17 | SOG_RS11095 | -
Folylpolyglutamate Synthetase (10Fthf) | 10-Formyltetrahydrofolate + ATP + 4 L-glutamate → 10-formyltetrahydrofolate-[Glu](5) + ADP + 3 H2O + H+ + phosphate | cytosol | 6.3.2.17 | SOG_RS16385 and SOG_RS16385 | -
Methenyltetrahydrofolate Cyclohydrolase | H2O + 5,10-Methenyltetrahydrofolate ⇌ 10-Formyltetrahydrofolate + H+ | cytosol | 3.5.4.9 | SOG_RS11095 or (SOG_RS07395 and SOG_RS07395) | -
dihydropteroate synthase | 2-Amino-4-hydroxy-6-hydroxymethyl-7,8-dihydropteridine diphosphate + 4-Aminobenzoate → Dihydropteroate + Diphosphate | cytosol | 2.5.1.15 | 1157387.3.3064.peg | -
alkaline phosphatase (Dihydroneopterin) | 7,8-dihydroneopterin 3-triphosphate(4-) + 3 H2O → Dihydroneopterin + 2 H+ + 3 phosphate | cytosol | 3.1.3.1 | SOG_RS16925 | -
dihydroneopterin aldolase | Dihydroneopterin → 2-Amino-4-hydroxy-6-hydroxymethyl-7,8-dihydropteridine + glycolaldehyde | cytosol | 4.1.2.25 | 1157387.3.3068_7.peg | -
2-amino-4-hydroxy-6-hydroxymethyldihydropteridine diphosphokinase | 2-Amino-4-hydroxy-6-hydroxymethyl-7,8-dihydropteridine + ATP → 2-Amino-4-hydroxy-6-hydroxymethyl-7,8-dihydropteridine diphosphate + AMP + H+ | cytosol | 2.7.6.3 | 1157387.3.3067.peg | -
Meso-diaminopimelate D-dehydrogenase | meso-2,6-Diaminoheptanedioate + H2O + NADP+ ⇌ H+ + L-2-Amino-6-oxopimelate + NADPH + Ammonium | cytosol | 1.4.1.16 | 1157387.3.1445.peg | -
5-Formethyltetrahydrofolate Cyclo-Ligase | 5-formyltetrahydrofolate(2-) + ATP → ADP + 5,10-Methenyltetrahydrofolate + phosphate | cytosol | 6.3.3.2 | SOG_RS15720 | -
Methylenetetrahydrofolate Dehydrogenase (NADP) | 5,10-Methylenetetrahydrofolate + NADP+ ⇌ 5,10-Methenyltetrahydrofolate + NADPH | cytosol | 1.5.1.5 | SOG_RS07395 and SOG_RS07395 | -
methylenetetrahydrofolate reductase NADPH2 | 5-Methyltetrahydrofolate + NADP+ ⇌ 2 H+ + 5,10-Methylenetetrahydrofolate + NADPH | cytosol | 1.5.1.20 | - | -
GTP 7, 8-8, 9-Dihydrolase | GTP + H2O → Formamidopyrimidine nucleoside triphosphate | cytosol | 3.5.4.16 | SOG_RS18275 | -
Formamidopyrimidine Nucleoside Triphosphate 7, 8-8, 9-Dihydrolase | Formamidopyrimidine nucleoside triphosphate + H2O → 2,5-Diaminopyrimidine nucleoside triphosphate + Formate + H+ | cytosol | 3.5.4.16 | SOG_RS18275 | -
GTP 7, 8-8, 9-Dihydrolase | 2,5-Diaminopyrimidine nucleoside triphosphate → 2,5-Diamino-6-(5-triphosphoryl-3,4-trihydroxy-2-oxopentyl)- amino-4-oxopyrimidine | cytosol | 3.5.4.16 | SOG_RS18275 | -
2-Amino-4-Hydroxy-6- (Erythro-1, 2, 3-Trihydroxypropyl) Dihydropteridine Triphosphate 7, 8-8, 9-Dihydrolase | 7,8-dihydroneopterin 3-triphosphate(4-) + H2O → 2,5-Diamino-6-(5-triphosphoryl-3,4-trihydroxy-2-oxopentyl)- amino-4-oxopyrimidine | cytosol | 3.5.4.16 | SOG_RS18275 | -

Genes: SOG_RS16925, 1157387.3.1445.peg, SOG_RS20195, SOG_RS10395, 1157387.3.1513_12.peg, 1157387.3.283_12.peg, 1157387.3.3216_12.peg, 1157387.3.2692_11_19.peg, 1157387.3.3068_7.peg, SOG_RS18265, 1157387.3.3064.peg, SOG_RS16385, SOG_RS15720, SOG_RS11095, 1157387.3.3067.peg, SOG_RS07395, SOG_RS18275